One subsystem of AGORA2 Acinetobacter radioresistens TG02010, a genome-scale metabolic model of Acinetobacter radioresistens TG02010, version 2.01: 3 reactions and 5 genes.

reaction | equation | compartment | EC | gene rule | PMID
(3E)-4-(2-hydroxyphenyl)-2-oxobut-3-enoate hydro-lyase | Pyruvate + Salicylaldehyde ⇌ H2O + trans-O-Hydroxybenzylidenepyruvate | cytosol | - | B802_RS0110005 | -
Spore photoproduct lyase (EC 4.1.99.-) | 2-Methylnaphthalene + Fumarate → Naphthyl-2-methyl-succinic acid | cytosol | 4.1.99.- | WP_005017730.1 or ribB [WP_005024979.1] | -
Acetyl-CoA:acetoacetyl-CoA transferase, alpha subunit (EC 2.8.3.8) | Naphthyl-2-methyl-succinic acid + Succinyl-CoA ⇌ Naphthyl-2-methyl-succinyl-CoA + Succinate | cytosol | 2.8.3.- | unknown gene and (B802_RS0104460 or B802_RS0108390) | -

Genes: B802_RS0110005, WP_005017730.1, ribB, B802_RS0104460, B802_RS0108390

Subsystem: Naphthalene degradation